blankName (saracardoso/Metabolic_Models): Arachidonic acid metabolism
Organism: Homo sapiens
118 reactions and 107 genes.

- arachidonate + H+ + NADPH + O2 => 7-HETE + H2O + NADP+ in the cytosol. MAR00931 (EC 1.14.14.1), encoded by CYP3A43 or CYP2D6 or CYP3A5 or CYP2C18 or CYP2E1 or CYP2J2 or CYP19A1 or CYP1B1 or CYP2C9 or CYP2C8 or CYP1A1 or CYP1A2 or CYP4B1 or CYP2U1 or CYP3A4 or CYP3A7 or CYP2C19 or CYP2S1 or CYP4F11 or CYP4Z1 or CYP4F12 or CYP4X1 or CYP4F8 or CYP2B6 or CYP2F1 or CYP2A13 or CYP2A7 or CYP2A6 or CYP3A7-CYP3A51P.
- arachidonate + H+ + NADPH + O2 => 8-HETE + H2O + NADP+ in the cytosol. MAR00932 (EC 1.14.14.1), encoded by CYP3A43 or CYP2D6 or CYP3A5 or CYP2C18 or CYP2E1 or CYP2J2 or CYP19A1 or CYP1B1 or CYP2C9 or CYP2C8 or CYP1A1 or CYP1A2 or CYP4B1 or CYP2U1 or CYP3A4 or CYP3A7 or CYP2C19 or CYP2S1 or CYP4F11 or CYP4Z1 or CYP4F12 or CYP4X1 or CYP4F8 or CYP2B6 or CYP2F1 or CYP2A13 or CYP2A7 or CYP2A6 or CYP3A7-CYP3A51P.
- arachidonate + H+ + NADPH + O2 => 9-HETE + H2O + NADP+ in the cytosol. MAR00933 (EC 1.14.14.1), encoded by CYP3A43 or CYP2D6 or CYP3A5 or CYP2C18 or CYP2E1 or CYP2J2 or CYP19A1 or CYP1B1 or CYP2C9 or CYP2C8 or CYP1A1 or CYP1A2 or CYP4B1 or CYP2U1 or CYP3A4 or CYP3A7 or CYP2C19 or CYP2S1 or CYP4F11 or CYP4Z1 or CYP4F12 or CYP4X1 or CYP4F8 or CYP2B6 or CYP2F1 or CYP2A13 or CYP2A7 or CYP2A6 or CYP3A7-CYP3A51P.
- arachidonate + H+ + NADPH + O2 => 10-HETE + H2O + NADP+ in the cytosol. MAR00934 (EC 1.14.14.1), encoded by CYP3A43 or CYP2D6 or CYP3A5 or CYP2C18 or CYP2E1 or CYP2J2 or CYP19A1 or CYP1B1 or CYP2C9 or CYP2C8 or CYP1A1 or CYP1A2 or CYP4B1 or CYP2U1 or CYP3A4 or CYP3A7 or CYP2C19 or CYP2S1 or CYP4F11 or CYP4Z1 or CYP4F12 or CYP4X1 or CYP4F8 or CYP2B6 or CYP2F1 or CYP2A13 or CYP2A7 or CYP2A6 or CYP3A7-CYP3A51P. Closed in the default model.
- arachidonate + H+ + NADPH + O2 => 11-HETE + H2O + NADP+ in the cytosol. MAR00935 (EC 1.14.14.1), encoded by CYP3A43 or CYP2D6 or CYP3A5 or CYP2C18 or CYP2E1 or CYP2J2 or CYP19A1 or CYP1B1 or CYP2C9 or CYP2C8 or CYP1A1 or CYP1A2 or CYP4B1 or CYP2U1 or CYP3A4 or CYP3A7 or CYP2C19 or CYP2S1 or CYP4F11 or CYP4Z1 or CYP4F12 or CYP4X1 or CYP4F8 or CYP2B6 or CYP2F1 or CYP2A13 or CYP2A7 or CYP2A6 or CYP3A7-CYP3A51P.
- arachidonate + H+ + NADPH + O2 => 13-HETE + H2O + NADP+ in the cytosol. MAR00936 (EC 1.14.14.1), encoded by CYP3A43 or CYP2D6 or CYP3A5 or CYP2C18 or CYP2E1 or CYP2J2 or CYP19A1 or CYP1B1 or CYP2C9 or CYP2C8 or CYP1A1 or CYP1A2 or CYP4B1 or CYP2U1 or CYP3A4 or CYP3A7 or CYP2C19 or CYP2S1 or CYP4F11 or CYP4Z1 or CYP4F12 or CYP4X1 or CYP4F8 or CYP2B6 or CYP2F1 or CYP2A13 or CYP2A7 or CYP2A6 or CYP3A7-CYP3A51P.
- arachidonate + H+ + NADPH + O2 => 16(R)-HETE + H2O + NADP+ in the cytosol. MAR00937 (EC 1.14.14.1), encoded by CYP3A43 or CYP2D6 or CYP3A5 or CYP2C18 or CYP2E1 or CYP2J2 or CYP19A1 or CYP1B1 or CYP2C9 or CYP2C8 or CYP1A1 or CYP1A2 or CYP4B1 or CYP2U1 or CYP3A4 or CYP3A7 or CYP2C19 or CYP2S1 or CYP4F11 or CYP4Z1 or CYP4F12 or CYP4X1 or CYP4F8 or CYP2B6 or CYP2F1 or CYP2A13 or CYP2A7 or CYP2A6.
- arachidonate + H+ + NADPH + O2 => 17-HETE + H2O + NADP+ in the cytosol. MAR00938 (EC 1.14.14.1), encoded by CYP3A43 or CYP2D6 or CYP3A5 or CYP2C18 or CYP2E1 or CYP2J2 or CYP19A1 or CYP1B1 or CYP2C9 or CYP2C8 or CYP1A1 or CYP1A2 or CYP4B1 or CYP2U1 or CYP3A4 or CYP3A7 or CYP2C19 or CYP2S1 or CYP4F11 or CYP4Z1 or CYP4F12 or CYP4X1 or CYP4F8 or CYP2B6 or CYP2F1 or CYP2A13 or CYP2A7 or CYP2A6 or CYP3A7-CYP3A51P.
- arachidonate + H+ + NADPH + O2 => 18-HETE + H2O + NADP+ in the cytosol. MAR00939 (EC 1.14.14.1), encoded by CYP3A43 or CYP2D6 or CYP3A5 or CYP2C18 or CYP2E1 or CYP2J2 or CYP19A1 or CYP1B1 or CYP2C9 or CYP2C8 or CYP1A1 or CYP1A2 or CYP4B1 or CYP2U1 or CYP3A4 or CYP3A7 or CYP2C19 or CYP2S1 or CYP4F11 or CYP4Z1 or CYP4F12 or CYP4X1 or CYP4F8 or CYP2B6 or CYP2F1 or CYP2A13 or CYP2A7 or CYP2A6 or CYP3A7-CYP3A51P.
- arachidonate + H+ + NADPH + O2 => 19(S)-HETE + H2O + NADP+ in the cytosol. MAR00940 (EC 1.14.14.1), encoded by CYP3A43 or CYP2D6 or CYP3A5 or CYP2C18 or CYP2E1 or CYP2J2 or CYP19A1 or CYP1B1 or CYP2C9 or CYP2C8 or CYP1A1 or CYP1A2 or CYP4B1 or CYP2U1 or CYP3A4 or CYP3A7 or CYP2C19 or CYP2S1 or CYP4F11 or CYP4Z1 or CYP4F12 or CYP4X1 or CYP4F8 or CYP2B6 or CYP2F1 or CYP2A13 or CYP2A7 or CYP2A6.
- arachidonate + H+ + NADPH + O2 => 20-hydroxy-arachidonate + H2O + NADP+ in the cytosol. MAR00941 (EC 1.14.15.3), encoded by CYP4A22 or CYP4A11. Closed in the default model.
- arachidonate + H+ + NADPH + O2 => 5,6-EET + H2O + NADP+ in the cytosol. MAR00942 (EC 1.14.14.1), encoded by CYP3A43 or CYP2D6 or CYP3A5 or CYP2C18 or CYP2E1 or CYP2J2 or CYP19A1 or CYP1B1 or CYP2C9 or CYP2C8 or CYP1A1 or CYP1A2 or CYP4B1 or CYP2U1 or CYP3A4 or CYP3A7 or CYP2C19 or CYP2S1 or CYP4F11 or CYP4Z1 or CYP4F12 or CYP4X1 or CYP4F8 or CYP2B6 or CYP2F1 or CYP2A13 or CYP2A7 or CYP2A6. Closed in the default model.
- 5,6-EET + H2O => 5,6-DHET in the cytosol. MAR00945 (EC 3.3.2.9, 3.3.2.10), encoded by EPHX2 or EPHX1.
- arachidonate + FADH2 + O2 => 5,6-EET + FAD + H2O in the cytosol. MAR00943 (EC 1.14.14.1), encoded by CYP3A43 or CYP2D6 or CYP3A5 or CYP2C18 or CYP2E1 or CYP2J2 or CYP19A1 or CYP1B1 or CYP2C9 or CYP2C8 or CYP1A1 or CYP1A2 or CYP4B1 or CYP2U1 or CYP3A4 or CYP3A7 or CYP2C19 or CYP2S1 or CYP4F11 or CYP4Z1 or CYP4F12 or CYP4X1 or CYP4F8 or CYP2B6 or CYP2F1 or CYP2A13 or CYP2A7 or CYP2A6 or CYP3A7-CYP3A51P. PMID 8651708. Closed in the default model.
- arachidonate + FADH2 + O2 => 5,6-EET + FAD + H2O in the endoplasmic reticulum. MAR00944 (EC 1.14.14.1), encoded by CYP3A43 or CYP2D6 or CYP3A5 or CYP2C18 or CYP2E1 or CYP2J2 or CYP19A1 or CYP1B1 or CYP2C9 or CYP2C8 or CYP1A1 or CYP1A2 or CYP4B1 or CYP2U1 or CYP3A4 or CYP3A7 or CYP2C19 or CYP2S1 or CYP4F11 or CYP4Z1 or CYP4F12 or CYP4X1 or CYP4F8 or CYP2B6 or CYP2F1 or CYP2A13 or CYP2A7 or CYP2A6 or CYP3A7-CYP3A51P. PMID 8651708.
- arachidonate + H+ + NADPH + O2 => 8,9-EET + H2O + NADP+ in the cytosol. MAR00946 (EC 1.14.14.1), encoded by CYP3A43 or CYP2D6 or CYP3A5 or CYP2C18 or CYP2E1 or CYP2J2 or CYP19A1 or CYP1B1 or CYP2C9 or CYP2C8 or CYP1A1 or CYP1A2 or CYP4B1 or CYP2U1 or CYP3A4 or CYP3A7 or CYP2C19 or CYP2S1 or CYP4F11 or CYP4Z1 or CYP4F12 or CYP4X1 or CYP4F8 or CYP2B6 or CYP2F1 or CYP2A13 or CYP2A7 or CYP2A6. Closed in the default model.
- 8,9-EET + H2O => 8,9-DHET in the cytosol. MAR00949 (EC 3.3.2.9, 3.3.2.10), encoded by EPHX2 or EPHX1.
- arachidonate + FADH2 + O2 => 8,9-EET + FAD + H2O in the cytosol. MAR00947 (EC 1.14.14.1), encoded by CYP3A43 or CYP2D6 or CYP3A5 or CYP2C18 or CYP2E1 or CYP2J2 or CYP19A1 or CYP1B1 or CYP2C9 or CYP2C8 or CYP1A1 or CYP1A2 or CYP4B1 or CYP2U1 or CYP3A4 or CYP3A7 or CYP2C19 or CYP2S1 or CYP4F11 or CYP4Z1 or CYP4F12 or CYP4X1 or CYP4F8 or CYP2B6 or CYP2F1 or CYP2A13 or CYP2A7 or CYP2A6 or CYP3A7-CYP3A51P. PMID 8651708. Closed in the default model.
- arachidonate + FADH2 + O2 => 8,9-EET + FAD + H2O in the endoplasmic reticulum. MAR00948 (EC 1.14.14.1), encoded by CYP3A43 or CYP2D6 or CYP3A5 or CYP2C18 or CYP2E1 or CYP2J2 or CYP19A1 or CYP1B1 or CYP2C9 or CYP2C8 or CYP1A1 or CYP1A2 or CYP4B1 or CYP2U1 or CYP3A4 or CYP3A7 or CYP2C19 or CYP2S1 or CYP4F11 or CYP4Z1 or CYP4F12 or CYP4X1 or CYP4F8 or CYP2B6 or CYP2F1 or CYP2A13 or CYP2A7 or CYP2A6 or CYP3A7-CYP3A51P. PMID 8651708.
- arachidonate + H+ + NADPH + O2 => 11,12-EET + H2O + NADP+ in the cytosol. MAR00950 (EC 1.14.14.1), encoded by CYP3A43 or CYP2D6 or CYP3A5 or CYP2C18 or CYP2E1 or CYP2J2 or CYP19A1 or CYP1B1 or CYP2C9 or CYP2C8 or CYP1A1 or CYP1A2 or CYP4B1 or CYP2U1 or CYP3A4 or CYP3A7 or CYP2C19 or CYP2S1 or CYP4F11 or CYP4Z1 or CYP4F12 or CYP4X1 or CYP4F8 or CYP2B6 or CYP2F1 or CYP2A13 or CYP2A7 or CYP2A6. Closed in the default model.
- 11,12-EET + H2O => 11,12-DHET in the cytosol. MAR00953 (EC 3.3.2.9, 3.3.2.10), encoded by EPHX2 or EPHX1.
- 11,12-EET + ATP + CoA + 2 H2O + NAD+ + O2 => 9,10-epoxy-(6Z,12Z)-octadecadienoic acid + acetyl-CoA + AMP + H2O2 + NADH + PPi in the cytosol. MAR01065 (EC 1.1.1.35, 1.3.3.6, 2.3.1.154, 2.3.1.16, 3.1.2.2, 4.2.1.17, 5.1.99.4, 6.2.1.-), encoded by ACAA1 or HSD17B10 or HADHA or ACOX3 or ACOT7 or ACOT8 or ACOT2 or ECHS1 or SLC27A1 or HSD17B4 or BAAT or HADHB or HADH or SLC27A2 or SLC27A3 or AASDH or ACOX1 or ACSF2 or SLC27A4 or ACAA2 or ACSF3 or ACOT4 or ACOT1 or AMACR.
- 9,10-epoxy-(6Z,12Z)-octadecadienoic acid + ATP + CoA + 2 H2O + NAD+ + O2 => 7,8-epoxy-(4Z,10Z)-hexadecadienoic acid + acetyl-CoA + AMP + 2 H+ + H2O2 + NADH + PPi in the cytosol. MAR01066 (EC 1.1.1.35, 1.3.3.6, 2.3.1.154, 2.3.1.16, 3.1.2.2, 4.2.1.17, 5.1.99.4, 6.2.1.-), encoded by ACAA1 or HSD17B10 or HADHA or ACOX3 or ACOT7 or ACOT8 or ACOT2 or ECHS1 or SLC27A1 or HSD17B4 or BAAT or HADHB or HADH or SLC27A2 or SLC27A3 or AASDH or ACOX1 or ACSF2 or SLC27A4 or ACAA2 or ACSF3 or ACOT4 or ACOT1 or AMACR.
- 7,8-epoxy-(4Z,10Z)-hexadecadienoic acid + ATP + CoA + 2 H2O + NAD+ + O2 => 5,6-epoxy-(8Z)-tetradecenoic acid + acetyl-CoA + AMP + H2O2 + NADH + PPi in the cytosol. MAR01067 (EC 1.1.1.35, 1.3.3.6, 2.3.1.154, 2.3.1.16, 3.1.2.2, 4.2.1.17, 5.1.99.4, 6.2.1.-), encoded by ACAA1 or HSD17B10 or HADHA or ACOX3 or ACOT7 or ACOT8 or ACOT2 or ECHS1 or SLC27A1 or HSD17B4 or BAAT or HADHB or HADH or SLC27A2 or SLC27A3 or AASDH or ACOX1 or ACSF2 or SLC27A4 or ACAA2 or ACSF3 or ACOT4 or ACOT1 or AMACR.
- arachidonate + FADH2 + O2 => 11,12-EET + FAD + H2O in the cytosol. MAR00951 (EC 1.14.14.1), encoded by CYP3A43 or CYP2D6 or CYP3A5 or CYP2C18 or CYP2E1 or CYP2J2 or CYP19A1 or CYP1B1 or CYP2C9 or CYP2C8 or CYP1A1 or CYP1A2 or CYP4B1 or CYP2U1 or CYP3A4 or CYP3A7 or CYP2C19 or CYP2S1 or CYP4F11 or CYP4Z1 or CYP4F12 or CYP4X1 or CYP4F8 or CYP2B6 or CYP2F1 or CYP2A13 or CYP2A7 or CYP2A6 or CYP3A7-CYP3A51P. PMID 8651708. Closed in the default model.
- arachidonate + H+ + NADPH + O2 => 14,15-EET + H2O + NADP+ in the cytosol. MAR00954 (EC 1.14.14.1), encoded by CYP3A43 or CYP2D6 or CYP3A5 or CYP2C18 or CYP2E1 or CYP2J2 or CYP19A1 or CYP1B1 or CYP2C9 or CYP2C8 or CYP1A1 or CYP1A2 or CYP4B1 or CYP2U1 or CYP3A4 or CYP3A7 or CYP2C19 or CYP2S1 or CYP4F11 or CYP4Z1 or CYP4F12 or CYP4X1 or CYP4F8 or CYP2B6 or CYP2F1 or CYP2A13 or CYP2A7 or CYP2A6. Closed in the default model.
- 14,15-EET + H2O => 14,15-DHET in the cytosol. MAR00957 (EC 3.3.2.9, 3.3.2.10), encoded by EPHX2 or EPHX1.
- 14,15-EET + ATP + CoA + 2 H2O + NAD+ + O2 => 12,13-epoxy-(6Z,9Z)-octadecadienoic acid + acetyl-CoA + AMP + H2O2 + NADH + PPi in the cytosol. MAR01068 (EC 1.1.1.35, 1.3.3.6, 2.3.1.154, 2.3.1.16, 3.1.2.2, 4.2.1.17, 5.1.99.4, 6.2.1.-), encoded by ACAA1 or HSD17B10 or HADHA or ACOX3 or ACOT7 or ACOT8 or ACOT2 or ECHS1 or SLC27A1 or HSD17B4 or BAAT or HADHB or HADH or SLC27A2 or SLC27A3 or AASDH or ACOX1 or ACSF2 or SLC27A4 or ACAA2 or ACSF3 or ACOT4 or ACOT1 or AMACR.
- 12,13-epoxy-(6Z,9Z)-octadecadienoic acid + ATP + CoA + 2 H2O + NAD+ + O2 => 10,11-epoxy-(4Z,7Z)-hexadecadienoic acid + acetyl-CoA + AMP + 2 H+ + H2O2 + NADH + PPi in the cytosol. MAR01069 (EC 1.1.1.35, 1.3.3.6, 2.3.1.154, 2.3.1.16, 3.1.2.2, 4.2.1.17, 5.1.99.4, 6.2.1.-), encoded by ACAA1 or HSD17B10 or HADHA or ACOX3 or ACOT7 or ACOT8 or ACOT2 or ECHS1 or SLC27A1 or HSD17B4 or BAAT or HADHB or HADH or SLC27A2 or SLC27A3 or AASDH or ACOX1 or ACSF2 or SLC27A4 or ACAA2 or ACSF3 or ACOT4 or ACOT1 or AMACR.
- 10,11-epoxy-(4Z,7Z)-hexadecadienoic acid + ATP + CoA + H+ + 2 H2O + NAD+ + O2 => 8,9-epoxy-(5Z)-tetradecenoic acid + acetyl-CoA + AMP + H2O2 + NADH + PPi in the cytosol. MAR01070 (EC 1.1.1.35, 1.3.3.6, 2.3.1.154, 2.3.1.16, 3.1.2.2, 4.2.1.17, 5.1.99.4, 6.2.1.-), encoded by ACAA1 or HSD17B10 or HADHA or ACOX3 or ACOT7 or ACOT8 or ACOT2 or ECHS1 or SLC27A1 or HSD17B4 or BAAT or HADHB or HADH or SLC27A2 or SLC27A3 or AASDH or ACOX1 or ACSF2 or SLC27A4 or ACAA2 or ACSF3 or ACOT4 or ACOT1 or AMACR.
- arachidonate + FADH2 + O2 => 14,15-EET + FAD + H2O in the cytosol. MAR00955 (EC 1.14.14.1), encoded by CYP3A43 or CYP2D6 or CYP3A5 or CYP2C18 or CYP2E1 or CYP2J2 or CYP19A1 or CYP1B1 or CYP2C9 or CYP2C8 or CYP1A1 or CYP1A2 or CYP4B1 or CYP2U1 or CYP3A4 or CYP3A7 or CYP2C19 or CYP2S1 or CYP4F11 or CYP4Z1 or CYP4F12 or CYP4X1 or CYP4F8 or CYP2B6 or CYP2F1 or CYP2A13 or CYP2A7 or CYP2A6 or CYP3A7-CYP3A51P. PMID 8651708. Closed in the default model.
- arachidonate + FADH2 + O2 => 14,15-EET + FAD + H2O in the endoplasmic reticulum. MAR00956 (EC 1.14.14.1), encoded by CYP3A43 or CYP2D6 or CYP3A5 or CYP2C18 or CYP2E1 or CYP2J2 or CYP19A1 or CYP1B1 or CYP2C9 or CYP2C8 or CYP1A1 or CYP1A2 or CYP4B1 or CYP2U1 or CYP3A4 or CYP3A7 or CYP2C19 or CYP2S1 or CYP4F11 or CYP4Z1 or CYP4F12 or CYP4X1 or CYP4F8 or CYP2B6 or CYP2F1 or CYP2A13 or CYP2A7 or CYP2A6 or CYP3A7-CYP3A51P. PMID 8651708.
- arachidonate + O2 => 5(S)-HPETE in the cytosol. MAR00958 (EC 1.13.11.34), encoded by ALOX5. PMID 3118366, 3164719, 3006030. Closed in the default model.
- 5(S)-HPETE => H2O + leukotriene A4 in the cytosol. MAR00959 (EC 1.13.11.34), encoded by ALOX5. PMID 3164719, 3118366, 3006030. Closed in the default model.
- 5(S)-HPETE + 2 GSH => 5(S)-HETE + GSSG + H2O in the cytosol. MAR00960 (EC 1.11.1.9), encoded by GPX7 or PRDX6 or GPX8 or GPX4 or GPX2 or GPX6 or GPX3 or GPX5 or GPX1. Closed in the default model.
- 5(S)-HETE + 2 H+ + O2 => H2O + leukotriene B4 in the cytosol. MAR00961 (EC 1.13.11.31), encoded by ALOX12. PMID 1326548, 7929234. Closed in the default model.
- leukotriene B4 + NADP+ <=> 5-oxo-12-HETE + H+ + NADPH in the cytosol. Carbonyl Reductase (NADPH) (EC 1.1.1.184), encoded by CBR1 or CBR3. PMID 1326548, 7929234.
- 5-oxo-12-HETE <=> 5-oxo-6-trans-LTB4 in the cytosol. MAR00979, no gene assigned. PMID 1326548, 7929234.
- H+ + leukotriene B4 + NADPH + O2 => 5,12,20-TriHETE + H2O + NADP+ in the cytosol. Leukotriene-B4 20-Monooxygenase (EC 1.14.13.30), no gene assigned. PMID 10224163, 2377602, 9837935.
- 5(S)-HETE + H+ + NADPH + O2 => 20-hydroxy-5S-HETE + H2O + NADP+ in the cytosol. MAR00969 (EC 1.14.13.30), encoded by CYP4F11 or CYP4F22 or CYP4F2 or CYP4F8 or CYP4F3. PMID 7929234, 1326548.
- 5(S)-HETE + 2 H+ + O2 => 5,15-DiHETE + H2O in the cytosol. MAR00971 (EC 1.13.11.34), encoded by ALOX5. PMID 1326548, 7929234.
- 5(S)-HETE + NADP+ => 5-oxo-ETE + H+ + NADPH in the cytosol. MAR00973 (EC 1.1.1.184), encoded by DHRS4 or CBR1 or CBR3. PMID 1326548, 7929234. Closed in the default model.
- 5-oxo-ETE + 2 H+ + O2 => 5-oxo-12-HETE + H2O in the cytosol. MAR00976 (EC 1.13.11.31), encoded by ALOX12. PMID 7929234, 1326548. Closed in the default model.
- 2 5-oxo-ETE + O2 => 2 5-oxo-12-HETE in the cytosol. Arachidonate 12-Lipoxygenase (EC 1.13.11.31), encoded by ALOX12. PMID 1326548, 7929234. Closed in the default model.
- 5(S)-HPETE + 2 GSH => 5(S)-HETE + GSSG + H2O in the mitochondria. MAR00963 (EC 1.11.1.9), encoded by GPX7 or PRDX6 or GPX8 or GPX4 or GPX2 or GPX6 or GPX3 or GPX5 or GPX1.
- 5(S)-HETE + 2 H+ + O2 => H2O + leukotriene B4 in the mitochondria. MAR00964 (EC 1.13.11.31), encoded by ALOX12. PMID 1326548, 7929234. Closed in the default model.
- leukotriene B4 + NADP+ <=> H+ + NADPH + 5-oxo-12-HETE in the mitochondria. Carbonyl Reductase (NADPH) (EC 1.1.1.184), encoded by DHRS4. PMID 1326548, 7929234.
- 5(S)-HETE + NADP+ <=> H+ + NADPH + 5-oxo-ETE in the mitochondria. Carbonyl Reductase (NADPH) (EC 1.1.1.184), encoded by DHRS4. PMID 1326548, 7929234.
- O2 + 2 5-oxo-ETE => 2 5-oxo-12-HETE in the mitochondria. Arachidonate 12-Lipoxygenase (EC 1.13.11.31), no gene assigned. PMID 1326548, 7929234.
- 5(S)-HETE + 2 H+ + O2 => H2O + leukotriene B4 in the endoplasmic reticulum. MAR00967 (EC 1.13.11.31), encoded by ALOX12. PMID 1326548, 7929234.
- 5,12-DiHETE + NADP+ => 5-oxo-12-HETE + H+ + NADPH in the cytosol. MAR00980 (EC 1.1.1.184), encoded by DHRS4 or CBR1 or CBR3. PMID 7929234, 1326548. Closed in the default model.
- 5,12-DiHETE + H+ + NADPH + O2 => 5,12,20-TriHETE + H2O + NADP+ in the cytosol. MAR00981 (EC 1.14.13.30), encoded by CYP4F11 or CYP4F22 or CYP4F2 or CYP4F8 or CYP4F3. PMID 9837935, 2377602, 10224163. Closed in the default model.
- arachidonate + O2 => 15(S)-HPETE in the cytosol. MAR00983 (EC 1.13.11.33), encoded by ALOX15 or ALOX15B. Closed in the default model.
- 15(S)-HPETE <=> 15H-11,12-EETA in the cytosol. MAR00991 (EC 1.14.14.1), encoded by CYP3A43 or CYP2D6 or CYP3A5 or CYP2C18 or CYP2E1 or CYP2J2 or CYP19A1 or CYP1B1 or CYP2C9 or CYP2C8 or CYP1A1 or CYP1A2 or CYP4B1 or CYP2U1 or CYP3A4 or CYP3A7 or CYP2C19 or CYP2S1 or CYP4F11 or CYP4Z1 or CYP4F12 or CYP4X1 or CYP4F8 or CYP2B6 or CYP2F1 or CYP2A13 or CYP2A7 or CYP2A6.
- 11,12,15-THETA <=> 15H-11,12-EETA + H2O in the cytosol. MAR00992 (EC 1.14.14.1), encoded by CYP3A43 or CYP2D6 or CYP3A5 or CYP2C18 or CYP2E1 or CYP2J2 or CYP19A1 or CYP1B1 or CYP2C9 or CYP2C8 or CYP1A1 or CYP1A2 or CYP4B1 or CYP2U1 or CYP3A4 or CYP3A7 or CYP2C19 or CYP2S1 or CYP4F11 or CYP4Z1 or CYP4F12 or CYP4X1 or CYP4F8 or CYP2B6 or CYP2F1 or CYP2A13 or CYP2A7 or CYP2A6.
- 11h-14,15-EETA <=> 15(S)-HPETE in the cytosol. MAR00993 (EC 1.14.14.1), encoded by CYP3A43 or CYP2D6 or CYP3A5 or CYP2C18 or CYP2E1 or CYP2J2 or CYP19A1 or CYP1B1 or CYP2C9 or CYP2C8 or CYP1A1 or CYP1A2 or CYP4B1 or CYP2U1 or CYP3A4 or CYP3A7 or CYP2C19 or CYP2S1 or CYP4F11 or CYP4Z1 or CYP4F12 or CYP4X1 or CYP4F8 or CYP2B6 or CYP2F1 or CYP2A13 or CYP2A7 or CYP2A6.
- 14,15-DiHETE <=> 15(S)-HPETE in the cytosol. MAR01010 (EC 1.13.11.31), encoded by ALOX12. PMID 10224163.
- 15(S)-HPETE + O2 => 5,6-epoxytetraene + H2O2 in the cytosol. MAR01015 (EC 1.13.11.34), encoded by ALOX5. PMID 9870464, 11323741. Closed in the default model.
- 5,6-epoxytetraene + H2O => lipoxin B4 in the cytosol. MAR01020 (EC 3.3.2.9, 3.3.2.10), encoded by EPHX2 or EPHX1. PMID 11323741, 9870464. Closed in the default model.
- 5,6-epoxytetraene + H2O <=> lipoxin A4 in the cytosol. MAR01025 (EC 3.3.2.9, 3.3.2.10), encoded by EPHX2 or EPHX1. PMID 9870464, 11323741.
- arachidonate + O2 => 15(S)-HPETE in the nucleus. MAR00985 (EC 1.13.11.33), encoded by ALOX15 or ALOX15B. Closed in the default model.
- 15(S)-HPETE + O2 => 5,6-epoxytetraene + H2O2 in the nucleus. MAR01016 (EC 1.13.11.34), encoded by ALOX5. PMID 9870464, 11323741. Closed in the default model.
- 5,6-epoxytetraene + H2O => lipoxin B4 in the nucleus. MAR01021 (EC 3.3.2.9, 3.3.2.10), encoded by EPHX2 or EPHX1. PMID 11323741, 9870464. Closed in the default model.
- 5,6-epoxytetraene + H2O <=> lipoxin A4 in the nucleus. MAR01026 (EC 3.3.2.9, 3.3.2.10), encoded by EPHX2 or EPHX1. PMID 9870464, 11323741.
- arachidonate + O2 => 15(S)-HPETE in the endoplasmic reticulum. MAR00986 (EC 1.13.11.33), encoded by ALOX15 or ALOX15B.
- 15(S)-HPETE + O2 => 5,6-epoxytetraene + H2O2 in the endoplasmic reticulum. MAR01017 (EC 1.13.11.34), encoded by ALOX5. PMID 9870464, 11323741.
- 5,6-epoxytetraene + H2O <=> lipoxin B4 in the endoplasmic reticulum. MAR01022 (EC 3.3.2.9, 3.3.2.10), encoded by EPHX2 or EPHX1. PMID 11323741, 9870464.
- 5,6-epoxytetraene + H2O <=> lipoxin A4 in the endoplasmic reticulum. MAR01027 (EC 3.3.2.9, 3.3.2.10), encoded by EPHX2 or EPHX1. PMID 9870464, 11323741.
- 11,14,15-THETA <=> 11h-14,15-EETA + H2O in the cytosol. MAR00994 (EC 1.14.14.1), encoded by CYP3A43 or CYP2D6 or CYP3A5 or CYP2C18 or CYP2E1 or CYP2J2 or CYP19A1 or CYP1B1 or CYP2C9 or CYP2C8 or CYP1A1 or CYP1A2 or CYP4B1 or CYP2U1 or CYP3A4 or CYP3A7 or CYP2C19 or CYP2S1 or CYP4F11 or CYP4Z1 or CYP4F12 or CYP4X1 or CYP4F8 or CYP2B6 or CYP2F1 or CYP2A13 or CYP2A7 or CYP2A6.
- arachidonate + H+ + NADPH + O2 => 15(R)-HETE + H2O + NADP+ in the cytosol. MAR00995 (EC 1.14.99.1), encoded by PTGS2 or PTGS1.
- 15(R)-HETE + O2 => (5S,6S)-epoxy-(15R)-hydroxy-ETE + H2O in the cytosol. MAR00998 (EC 1.13.11.34), encoded by ALOX5. PMID 11323741, 11323741, 9870464.
- (5S,6S)-epoxy-(15R)-hydroxy-ETE + H2O <=> 15-epi-lipoxin A4 in the cytosol. MAR01002 (EC 3.3.2.9, 3.3.2.10), encoded by EPHX2 or EPHX1. PMID 11323741, 9870464, 11323741.
- (5S,6S)-epoxy-(15R)-hydroxy-ETE + H2O <=> 15-epi-lipoxin B4 in the cytosol. MAR01006 (EC 3.3.2.9, 3.3.2.10), encoded by EPHX2 or EPHX1. PMID 11323741, 11323741, 9870464.
- arachidonate + H+ + NADPH + O2 => 15(R)-HETE + H2O + NADP+ in the endoplasmic reticulum. MAR00997 (EC 1.14.99.1), encoded by PTGS2 or PTGS1.
- 15(R)-HETE + O2 => (5S,6S)-epoxy-(15R)-hydroxy-ETE + H2O in the endoplasmic reticulum. MAR01000 (EC 1.13.11.34), encoded by ALOX5. PMID 11323741, 11323741, 9870464.
- (5S,6S)-epoxy-(15R)-hydroxy-ETE + H2O <=> 15-epi-lipoxin A4 in the endoplasmic reticulum. MAR01004 (EC 3.3.2.9, 3.3.2.10), encoded by EPHX2 or EPHX1. PMID 11323741, 9870464, 11323741.
- (5S,6S)-epoxy-(15R)-hydroxy-ETE + H2O <=> 15-epi-lipoxin B4 in the endoplasmic reticulum. MAR01008 (EC 3.3.2.9, 3.3.2.10), encoded by EPHX2 or EPHX1. PMID 11323741, 11323741, 9870464.
- 14,15-DiHETE => 15(S)-HPETE in the nucleus. MAR01011 (EC 1.13.11.31), encoded by ALOX12. PMID 10224163. Closed in the default model.
- 14,15-DiHETE + 2 H+ + O2 => H2O + lipoxin B4 in the cytosol. MAR01013 (EC 1.13.11.34), encoded by ALOX5. PMID 9870464, 11323741. Closed in the default model.
- 14,15-DiHETE + 2 H+ + O2 => H2O + lipoxin B4 in the nucleus. MAR01014 (EC 1.13.11.34), encoded by ALOX5. PMID 9870464, 11323741. Closed in the default model.
- arachidonate + O2 => 12(S)-HPETE in the cytosol. MAR01029 (EC 1.13.11.31), encoded by ALOX12. Closed in the default model.
- 12(S)-HPETE + 2 GSH => 12(S)-HETE + GSSG + H2O in the cytosol. MAR01037 (EC 1.13.11.31), encoded by ALOX12.
- 12(S)-HETE + NADP+ => 12-oxoETE + H+ + NADPH in the cytosol. MAR01040, no gene assigned.
- 12(S)-HETE + H+ + NADPH + O2 => 12,20-diHETE + H2O + NADP+ in the cytosol. MAR01071 (EC 1.14.13.30), encoded by CYP4F11 or CYP4F22 or CYP4F2 or CYP4F8 or CYP4F3. PMID 3040745.
- 12(S)-HETE + 2 H+ + O2 => 11,12-dihydroxy-(5E,7E,9E,14Z)-eicosatetraenoate + H2O in the cytosol. MAR01073 (EC 1.13.11.31), encoded by ALOX12.
- 12(S)-HETE + H+ + NADH <=> 12-hetre + NAD+ in the cytosol. MAR01074 (EC 1.3.1.-), encoded by PTGR1 or HSD17B12 or TECRL.
- 12(S)-HETE + 2 H+ + O2 => H2O + leukotriene B4 in the cytosol. MAR01075 (EC 1.13.11.34), encoded by ALOX5. PMID 9837935, 2377602, 10224163. Closed in the default model.
- 12(S)-HPETE <=> hepoxilin B3 in the cytosol. MAR01041 (EC 5.4.4.-), no gene assigned.
- H2O + hepoxilin B3 <=> trioxilin B3 in the cytosol. MAR01042, no gene assigned.
- 12(S)-HPETE <=> hepoxilin A3 in the cytosol. MAR01043 (EC 1.11.1.9), encoded by GPX7 or PRDX6 or GPX8 or GPX4 or GPX2 or GPX6 or GPX3 or GPX5 or GPX1. PMID 9837935, 3942774, 2377602, 10224163.
- GSH + hepoxilin A3 <=> hepoxilin A3-c in the cytosol. MAR01050 (EC 2.5.1.18), encoded by MGST1 or GSTO2 or GSTP1 or MGST2 or GSTT2 or GSTZ1 or GSTT2B or GSTM1 or GSTM5 or GSTM3 or MGST3 or PTGES or GSTO1 or HPGDS or GSTM4 or GSTA4 or GSTA3 or GSTA5 or GSTK1 or GSTM2 or GSTA1 or GSTA2. PMID 9755286.
- H2O + hepoxilin A3 <=> trioxilin A3 in the cytosol. MAR01055 (EC 3.3.2.9, 3.3.2.10), encoded by EPHX2 or EPHX1. PMID 3942774.
- H+ + hepoxilin A3 + NADPH + O2 => 20-OH-hepoxilin A3 + H2O + NADP+ in the cytosol. MAR01059 (EC 1.14.13.30), encoded by CYP4F11 or CYP4F22 or CYP4F2 or CYP4F8 or CYP4F3. PMID 9837935, 2377602, 10224163.
- arachidonate + O2 => 12(S)-HPETE in the extracellular. MAR01030 (EC 1.13.11.31), encoded by ALOX12. Closed in the default model.
- 12(S)-HPETE <=> hepoxilin A3 in the extracellular. MAR01045 (EC 1.11.1.9), encoded by GPX7 or PRDX6 or GPX8 or GPX4 or GPX2 or GPX6 or GPX3 or GPX5 or GPX1. PMID 9837935, 3942774, 2377602, 10224163.
- arachidonate + O2 => 12(S)-HPETE in the endoplasmic reticulum. MAR01033 (EC 1.13.11.31), encoded by ALOX12.
- 12(S)-HPETE + 2 GSH => 12(S)-HETE + GSSG + H2O in the endoplasmic reticulum. MAR01039 (EC 1.13.11.31), encoded by ALOX12.
- 12(S)-HETE + H+ + NADPH + O2 => 12,20-diHETE + H2O + NADP+ in the endoplasmic reticulum. MAR01072 (EC 1.14.13.30), encoded by CYP4F11 or CYP4F22 or CYP4F2 or CYP4F8 or CYP4F3. PMID 3040745.
- 12(S)-HETE + 2 H+ + O2 => H2O + leukotriene B4 in the endoplasmic reticulum. MAR01077 (EC 1.13.11.34), encoded by ALOX5. PMID 9837935, 2377602, 10224163. Closed in the default model.
- 12(S)-HPETE <=> hepoxilin A3 in the endoplasmic reticulum. MAR01049 (EC 1.11.1.9), encoded by GPX7 or PRDX6 or GPX8 or GPX4 or GPX2 or GPX6 or GPX3 or GPX5 or GPX1. PMID 9837935, 3942774, 2377602, 10224163.
- H2O + hepoxilin A3 <=> trioxilin A3 in the endoplasmic reticulum. MAR01057 (EC 3.3.2.9, 3.3.2.10), encoded by EPHX2 or EPHX1. PMID 3942774.
- H+ + hepoxilin A3 + NADPH + O2 => 20-OH-hepoxilin A3 + H2O + NADP+ in the endoplasmic reticulum. MAR01061 (EC 1.14.13.30), encoded by CYP4F11 or CYP4F22 or CYP4F2 or CYP4F8 or CYP4F3. PMID 9837935, 2377602, 10224163.
- arachidonate + O2 => 8(S)-HPETE in the cytosol. MAR01062 (EC 1.13.11.31), encoded by ALOX12.
- 8(S)-HPETE + 2 GSH => 8(S)-HETE + GSSG + H2O in the cytosol. MAR01063 (EC 1.13.11.31), encoded by ALOX12.
- arachidonate + O2 => (11R)-HPETE in the cytosol. MAR01064 (EC 1.13.11.31), encoded by ALOX12.
- arachidonyl-CoA + H2O => arachidonate + CoA + H+ in the peroxisome. MAR03015 (EC 3.1.2.2, 3.1.2.22), encoded by ACOT7 or ACOT2 or PPT1 or BAAT or ACOT4 or ACOT1 or ACOT6 or PPT2 or EGFL8. PMID 10092594, 6151837. Closed in the default model.
- arachidonate + O2 => 15(S)-HPETE in the peroxisome. MAR00987 (EC 1.13.11.33), encoded by ALOX15 or ALOX15B.
- 15(S)-HPETE + O2 => 5,6-epoxytetraene + H2O2 in the peroxisome. MAR01018 (EC 1.13.11.34), encoded by ALOX5. PMID 9870464, 11323741.
- 5,6-epoxytetraene + H2O <=> lipoxin B4 in the peroxisome. MAR01023 (EC 3.3.2.9, 3.3.2.10), encoded by EPHX2 or EPHX1. PMID 11323741, 9870464.
- 5,6-epoxytetraene + H2O <=> lipoxin A4 in the peroxisome. MAR01028 (EC 3.3.2.9, 3.3.2.10), encoded by EPHX2 or EPHX1. PMID 9870464, 11323741.
- arachidonate + H+ + NADPH + O2 => 15(R)-HETE + H2O + NADP+ in the peroxisome. MAR00996 (EC 1.14.99.1), encoded by PTGS2 or PTGS1.
- 15(R)-HETE + O2 => (5S,6S)-epoxy-(15R)-hydroxy-ETE + H2O in the peroxisome. MAR00999 (EC 1.13.11.34), encoded by ALOX5. PMID 11323741, 11323741, 9870464.
- (5S,6S)-epoxy-(15R)-hydroxy-ETE + H2O <=> 15-epi-lipoxin A4 in the peroxisome. MAR01003 (EC 3.3.2.9, 3.3.2.10), encoded by EPHX2 or EPHX1. PMID 11323741, 9870464, 11323741.
- (5S,6S)-epoxy-(15R)-hydroxy-ETE + H2O <=> 15-epi-lipoxin B4 in the peroxisome. MAR01007 (EC 3.3.2.9, 3.3.2.10), encoded by EPHX2 or EPHX1. PMID 11323741, 11323741, 9870464.
- arachidonate + O2 => 12(S)-HPETE in the peroxisome. MAR01034 (EC 1.13.11.31), encoded by ALOX12.
- 12(S)-HPETE <=> hepoxilin A3 in the peroxisome. MAR01048 (EC 1.11.1.9), encoded by GPX7 or PRDX6 or GPX8 or GPX4 or GPX2 or GPX6 or GPX3 or GPX5 or GPX1. PMID 9837935, 3942774, 2377602, 10224163.
- GSH + hepoxilin A3 <=> hepoxilin A3-c in the peroxisome. MAR01054 (EC 2.5.1.18), encoded by MGST1 or GSTO2 or GSTP1 or MGST2 or GSTT2 or GSTZ1 or GSTT2B or GSTM1 or GSTM5 or GSTM3 or MGST3 or PTGES or GSTO1 or HPGDS or GSTM4 or GSTA4 or GSTA3 or GSTA5 or GSTK1 or GSTM2 or GSTA1 or GSTA2. PMID 9755286.
- H2O + hepoxilin A3 <=> trioxilin A3 in the peroxisome. MAR01058 (EC 3.3.2.9, 3.3.2.10), encoded by EPHX2 or EPHX1. PMID 3942774.

Genes: CYP3A43, CYP2D6, CYP3A5, CYP2C18, CYP2E1, CYP2J2, CYP19A1, CYP1B1, CYP2C9, CYP2C8, CYP1A1, CYP1A2, CYP4B1, CYP2U1, CYP3A4, CYP3A7, CYP2C19, CYP2S1, CYP4F11, CYP4Z1, CYP4F12, CYP4X1, CYP4F8, CYP2B6, CYP2F1, CYP2A13, CYP2A7, CYP2A6, CYP3A7-CYP3A51P, CYP4A22, CYP4A11, EPHX2, EPHX1, ALOX5, GPX7, PRDX6, GPX8, GPX4, GPX2, GPX6, GPX3, GPX5, GPX1, ALOX12, CYP4F22, CYP4F2, CYP4F3, DHRS4, CBR1, CBR3, ALOX15, ALOX15B, PTGS2, PTGS1, MGST1, GSTO2, GSTP1, MGST2, GSTT2, GSTZ1, GSTT2B, GSTM1, GSTM5, GSTM3, MGST3, PTGES, GSTO1, HPGDS, GSTM4, GSTA4, GSTA3, GSTA5, GSTK1, GSTM2, GSTA1, GSTA2, ACAA1, HSD17B10, HADHA, ACOX3, ACOT7, ACOT8, ACOT2, ECHS1, SLC27A1, HSD17B4, BAAT, HADHB, HADH, SLC27A2, SLC27A3, AASDH, ACOX1, ACSF2, SLC27A4, ACAA2, ACSF3, ACOT4, ACOT1, AMACR, PTGR1, HSD17B12, TECRL, PPT1, ACOT6, PPT2, EGFL8